56425.4 (emmamglass/ProbioticsAndWomensHealth): Phenylalanine metabolism
Organism: Mycobacterium bohemicum
32 reactions and 102 genes.
The model file names no subsystems; reactions are grouped by the subsystem or pathway that their identifiers have in BiGG, VMH, KEGG or MetaCyc, so a group may be only a fragment of its pathway.
Identifiers like stri:C7M71_000520 are KEGG genes, often of other species, which seem to stand in for this genome's matching genes.

reaction | equation | compartment | EC | gene rule | PMID
2,3-Dehydroadipyl-Coa Hydratase | (3S)-3-Hydroxyadipyl-CoA <-> 5-Carboxy-2-pentenoyl-CoA + H2O | cytosol | 4.2.1.17 | stri:C7M71_000520 or mao:MAP4_1428 or mit:OCO_45890 or mpa:MAP_2639 or mfj:MFLOJ_26370 or mpa:MAP_0683 or mfj:MFLOJ_51890 or myo:OEM_11110 or mye:AB431_24730 or mkn:MKAN_09340 or fal:FRAAL4766 or mpa:MAP_1486c or mid:MIP_05294 or mshg:MSG_02533 or mmi:MMAR_2037 or mit:OCO_28130 or mpa:MAP_4134 or cvi:CV_2485 or mpa:MAP_4136 or dex:HWD60_13890 or mmal:CKJ54_14460 or mavi:RC58_16325 or mhad:B586_06350 or mmm:W7S_02540 or mfj:MFLOJ_41210 or msa:Mycsm_05093 or sdf:ACG33_12435 or mkn:MKAN_13990 or mit:OCO_07560 or mavi:RC58_00540 or mhad:B586_15855 or mhad:B586_03625 or mcht:MCHIJ_42380 | -
3-oxo-5,6-dehydrosuberyl-CoA thiolase | (5Z)-7-carboxy-3-oxohept-5-enoyl-CoA + CoA <-> Acetyl-CoA + 5-Carboxy-2-pentenoyl-CoA | cytosol | 2.3.1.16 | mmal:CKJ54_06970 or psuu:Psuf_001480 or aalg:AREALGSMS7_02917 or maqu:Maq22A_1p36215 or keb:GXN75_03350 or nfa:NFA_41970 or aoi:AORI_2881 | -
Acetaldehyde Dehydrogenase (Acetylating) | NAD + CoA + Acetaldehyde <-> NADH + Acetyl-CoA + H+ | cytosol | 1.2.1.10 | mll:B1R94_19670 or mpa:MAP_0532 | -
Succinyl-CoA:acetyl-CoA C-acyltransferase | Acetyl-CoA + Succinyl-CoA <-> 3-Oxoadipyl-CoA + CoA | cytosol | 2.3.1.-, 2.3.1.16, 2.3.1.174 | mav:MAV_3681 or mmm:W7S_03540 or mmal:CKJ54_05750 or mkn:MKAN_21520 or mmi:MMAR_1317 or mpa:MAP_2060c or mmal:CKJ54_03865 | -
3-Hydroxyadipyl-Coa Dehydrogenase | NAD + (3S)-3-Hydroxyadipyl-CoA <-> NADH + H+ + 3-Oxoadipyl-CoA | cytosol | 1.1.1.157, 1.1.1.35 | mfj:MFLOJ_27850 or mye:AB431_24730 or mmae:MMARE11_12880 or mtu:Rv1715 | -
Aminephen-Rxn.P | Phenethylamine + H2O + O2 -> alpha-Tolualdehyde + NH3 + H2O2 | cytosol | 1.4.3.21, 1.4.3.4, 1.4.3.6 | euz:DVS28_a5039 or mit:OCO_39080 or myo:OEM_11760 or brn:D1F64_11095 | -
Phenylalanine Transaminase | L-Glutamate + Phenylpyruvate <-> 2-Oxoglutarate + L-Phenylalanine | cytosol | 2.6.1.1, 2.6.1.5, 2.6.1.57 | mmic:RN08_4160 or mpa:MAP_1294 or mav:MAV_2208 or myo:OEM_43350 or dge:Dgeo_1627 | -
L-Phenylalanine:Oxygen Oxidoreductase (Decarboxylating) | O2 + L-Phenylalanine -> H2O + CO2 + 2-Phenylacetamide | cytosol | 1.11.1.21, 1.11.1.7, 1.13.12.9 | mav:MAV_2753 | -
2-phenylacetamide amidohydrolase | H2O + H+ + 2-Phenylacetamide <-> PACT + NH3 | cytosol | 3.5.1.4 | lagg:B0E33_10030 or mnv:MNVI_08360 or vei:Veis_0353 or mid:MIP_02836 or mit:OCO_35770 or mchi:AN480_07575 | -
Phenylacetate-Coa Ligase | ATP + CoA + PACT -> PPi + AMP + 2 H+ + Phenylacetyl-CoA | cytosol | 6.2.1.30 | hmi:soil367_10315 or dwd:DSCW_47150 | -
R09840 | Phenylacetyl-CoA + H2O -> 2-phenylacetate + CoA + H+ | cytosol | 3.1.2.- | mrh:MycrhN_4958 | -
Phenylacetyl-Coa:Oxygen Oxidoreductase (1,2-Epoxidizing) | NADPH + O2 + H+ + Phenylacetyl-CoA -> H2O + NADP + 2-(1,2-Epoxy-1,2-dihydrophenyl)acetyl-CoA | cytosol | 1.14.13.149 | ccro:CMC5_083220 or arac:E0W69_011200 or npn:JI59_20045 | -
phenylacetyl-CoA:quinone oxidoreductase | H2O + 2 Chinone + Phenylacetyl-CoA <-> Phenylglyoxylyl-CoA + 2 Quinol | cytosol | 1.17.5.1 | azd:CDA09_15515 | -
phenylglyoxylyl-CoA hydrolase | H2O + Phenylglyoxylyl-CoA -> Benzoylformate + CoA + H+ | cytosol | 3.1.2.25 | azd:CDA09_15515 | -
L-Phenylalanine Ammonia-Lyase (Trans-Cinnamate-Forming) | L-Phenylalanine -> (E)-Cinnamate + NH3 | cytosol | 4.3.1.24, 4.3.1.25, 4.3.1.5 | - | -
trans-Cinnamate,NADH:oxygen oxidoreductase (2,3-hydroxylating) | NADH + O2 + H+ + (E)-Cinnamate -> cis-3-(3-Carboxyethenyl)-3,5-cyclohexadiene-1,2-diol + NAD | cytosol | 1.14.12.19 | salu:DC74_7662 or mshg:MSG_00877 or spun:BFF78_40680 or mmai:sS8_2519 | -
(2E)-3-(Cis-5,6-Dihydroxycyclohexa-1,3-Dien-1-Yl)Prop-2-Enoate:Nad+ Oxidoreductase | cis-3-(3-Carboxyethenyl)-3,5-cyclohexadiene-1,2-diol + NAD -> 2,3-dihydroxicinnamic acid + NADH + H+ | cytosol | 1.3.1.87 | mpa:MAP_2736 | -
2,3-dihydroxycinnamate 1,2-dioxygenase | O2 + 2,3-dihydroxicinnamic acid -> 2-Hydroxy-6-ketononatrienedioate + H+ | cytosol | 1.13.11.16 | mmm:W7S_03595 | -
2-hydroxy-6-ketononotrienedioate hydrolase | 2-Hydroxy-6-ketononatrienedioate + H2O -> Oxopent-4-enoate + H+ + Fumarate | cytosol | 3.7.1.-, 3.7.1.14 | lpil:LIP_0242 or mmm:W7S_03890 or mit:OCO_07330 or tah:SU86_001130 or niw:Nisw_08475 or tcu:Tcur_3522 | -
2-oxopent-4-enoate hydratase | Oxopent-4-enoate + H2O <-> 4-Hydroxy-2-oxovalerate | cytosol | 4.2.1.80 | mshg:MSG_04521 or mshg:MSG_03540 | -
4-Hydroxy-2-Oxopentanoate Pyruvate-Lyase (Acetaldehyde-Forming) | Pyruvate + Acetaldehyde <-> 4-Hydroxy-2-oxovalerate | cytosol | 4.1.3.39 | mmc:Mmcs_4659 or mft:XA26_21640 | -
Phenylpropanoate:NAD+ delta2-oxidoreductase | NADH + H+ + (E)-Cinnamate <-> Phenylpropanoate + NAD | cytosol | 1.3.1.31 | doe:DENOEST_0777 | -
3-phenylpropanoate,NADH:oxygen oxidoreductase (2,3-hydroxylating) | Phenylpropanoate + NADH + O2 + H+ -> cis-3-(3-carboxyethyl)-3,5-cyclohexadiene-1,2-diol + NAD | cytosol | 1.14.12.19 | salu:DC74_7662 or mshg:MSG_00877 or spun:BFF78_40680 or mmai:sS8_2519 | -
3-(Cis-5,6-Dihydroxycyclohexa-1,3-Dien-1-Yl)Propanoate:Nad+ Oxidoreductase | cis-3-(3-carboxyethyl)-3,5-cyclohexadiene-1,2-diol + NAD -> 2,3-Dihydroxyphenylpropanoate + NADH + H+ | cytosol | 1.3.1.87 | mpa:MAP_2736 | -
2,3-dihydroxypheylpropionate 1,2-dioxygenase | O2 + 2,3-Dihydroxyphenylpropanoate -> H+ + 2-Hydroxy-6-oxonona-2,4-diene-1,9-dioate | cytosol | 1.13.11.16 | mmm:W7S_03595 | -
2-Hydroxy-6-Oxonona-2,4-Diene-1,9-Dioate Succinylhydrolase | 2-Hydroxy-6-oxonona-2,4-diene-1,9-dioate + H2O -> Succinate + H+ + Oxopent-4-enoate | cytosol | 3.7.1.-, 3.7.1.14 | lpil:LIP_0242 or mmm:W7S_03890 or mit:OCO_07330 or tah:SU86_001130 or niw:Nisw_08475 or tcu:Tcur_3522 | -
N-Benzoylglycine amidohydrolase | Hippurate + H2O <-> Benzoate + Glycine | cytosol | 3.5.1.32 | bmec:WJ16_28430 or rhr:CKA34_20960 | -
2-(1,2-Epoxy-1,2-Dihydrophenyl)Acetyl-Coa Isomerase | 2-Oxepin-2(3H)-ylideneacetyl-CoA -> 2-(1,2-Epoxy-1,2-dihydrophenyl)acetyl-CoA | cytosol | 5.3.3.18 | mmal:CKJ54_06970 or psuu:Psuf_001480 or aalg:AREALGSMS7_02917 or maqu:Maq22A_1p36215 or keb:GXN75_03350 or nfa:NFA_41970 or aoi:AORI_2881 | -
3-(3-Hydroxyphenyl)Propanoate,Nadh:Oxygen Oxidoreductase (2-Hydroxylating) | Dihydro-3-coumaric acid + NADH + O2 + H+ -> H2O + NAD + 2,3-Dihydroxyphenylpropanoate | cytosol | 1.14.13.127 | mshg:MSG_03542 or lyj:FKV23_10560 or mye:AB431_09650 or mpa:MAP_0694 | -
(2E)-3-(3-Hydroxyphenyl)Prop-2-Enoate,Nadh:Oxygen Oxidoreductase (2-Hydroxylating) | 3-Coumaric acid + NADH + O2 + H+ -> H2O + NAD + 2,3-dihydroxicinnamic acid | cytosol | 1.14.13.127 | mshg:MSG_03542 or lyj:FKV23_10560 or mye:AB431_09650 or mpa:MAP_0694 | -
Caffeoyl-CoA O-methyltransferase | Caffeoyl-CoA + S-Adenosyl-L-methionine <-> Feruloyl-CoA + S-Adenosyl-homocysteine + H+ | cytosol | 2.1.1.104 | opr:Ocepr_0065 or spun:BFF78_01950 or rrs:RoseRS_2965 | -
Phenylpyruvate Dioxygenase | O2 + Phenylpyruvate -> 2-Hydroxyphenylacetate + CO2 | cytosol | 1.13.11.27 | paut:Pdca_45190 | -